hypotaurine degradation in an organism or community that the file does not name
Subsystem of output (mishakula-group/BioEMMA_article), a genome-scale metabolic model of an organism or community that the file does not name. It holds 23 reactions and 9 genes.

reaction | equation | compartment | EC | gene rule | PMID
rxn00196_c0: 2,5-dioxopentanoate:NADP+ 5-oxidoreductase | H2O + NADP + 2,5-Dioxopentanoate ⇌ 2 H+ + NADPH + 2-Oxoglutarate | cytosol | 1.2.1.3 | BJKHBEAE_00715 or BJKHBEAE_01515 or BJKHBEAE_02900 or BJKHBEAE_02964 or BJKHBEAE_03328 or BJKHBEAE_03393 or BJKHBEAE_03969 or BJKHBEAE_04001 or BJKHBEAE_04169 | -
rxn00506_c0: Acetaldehyde:NAD+ oxidoreductase | H2O + NAD + Acetaldehyde → 2 H+ + NADH + Acetate | cytosol | 1.2.1.5 | BJKHBEAE_00715 or BJKHBEAE_01515 or BJKHBEAE_02900 or BJKHBEAE_02964 or BJKHBEAE_03328 or BJKHBEAE_03393 or BJKHBEAE_03969 or BJKHBEAE_04001 or BJKHBEAE_04169 | -
rxn00653_c0: 3-aminopropanal:NAD+ oxidoreductase | 2 H+ + NADH + beta-Alanine ⇌ H2O + NAD + 3-Aminopropanal | cytosol | 1.2.1.19 | BJKHBEAE_00715 or BJKHBEAE_01515 or BJKHBEAE_02900 or BJKHBEAE_02964 or BJKHBEAE_03328 or BJKHBEAE_03393 or BJKHBEAE_03969 or BJKHBEAE_04001 or BJKHBEAE_04169 | -
rxn01286_c0: D-Glyceraldehyde:NAD+ oxidoreductase | H2O + NAD + D-Glyceraldehyde → 2 H+ + NADH + Glycerate | cytosol | 1.2.1.3 | BJKHBEAE_00715 or BJKHBEAE_01515 or BJKHBEAE_02900 or BJKHBEAE_02964 or BJKHBEAE_03328 or BJKHBEAE_03393 or BJKHBEAE_03969 or BJKHBEAE_04001 or BJKHBEAE_04169 | -
rxn01459_c0: 4-Aminobutyraldehyde:NAD+ oxidoreductase | H2O + NADP + 4-Aminobutanal → 2 H+ + NADPH + GABA | cytosol | 1.2.1.3 | BJKHBEAE_00715 or BJKHBEAE_01515 or BJKHBEAE_02900 or BJKHBEAE_02964 or BJKHBEAE_03328 or BJKHBEAE_03393 or BJKHBEAE_03969 or BJKHBEAE_04001 or BJKHBEAE_04169 | -
rxn01851_c0: 4-aminobutanal:NAD+ 1-oxidoreductase | H2O + NAD + 4-Aminobutanal → 2 H+ + NADH + GABA | cytosol | 1.2.1.19 | BJKHBEAE_00715 or BJKHBEAE_01515 or BJKHBEAE_02900 or BJKHBEAE_02964 or BJKHBEAE_03328 or BJKHBEAE_03393 or BJKHBEAE_03969 or BJKHBEAE_04001 or BJKHBEAE_04169 | -
rxn01937_c0: Indole-3-acetaldehyde:NAD+ oxidoreductase | H2O + NAD + Indoleacetaldehyde ⇌ 2 H+ + NADH + Indoleacetate | cytosol | 1.2.1.3 | BJKHBEAE_00715 or BJKHBEAE_01515 or BJKHBEAE_02900 or BJKHBEAE_02964 or BJKHBEAE_03328 or BJKHBEAE_03393 or BJKHBEAE_03969 or BJKHBEAE_04001 or BJKHBEAE_04169 | -
rxn02106_c0: 2-Propyn-1-al:NAD+ oxidoreductase | H2O + NAD + 2-Propyn-1-al ⇌ 2 H+ + NADH + Propynoate | cytosol | 1.2.1.3 | BJKHBEAE_00715 or BJKHBEAE_01515 or BJKHBEAE_02900 or BJKHBEAE_02964 or BJKHBEAE_03328 or BJKHBEAE_03393 or BJKHBEAE_03969 or BJKHBEAE_04001 or BJKHBEAE_04169 | -
rxn02122_c0: D-Glucuronolactone:NAD+ oxidoreductase | 2 H2O + NAD + Glucurone → 3 H+ + NADH + D-Glucarate | cytosol | 1.2.1.3 | BJKHBEAE_00715 or BJKHBEAE_01515 or BJKHBEAE_02900 or BJKHBEAE_02964 or BJKHBEAE_03328 or BJKHBEAE_03393 or BJKHBEAE_03969 or BJKHBEAE_04001 or BJKHBEAE_04169 | -
rxn02350_c0: 4-Trimethylammoniobutanal:NAD+ 1-oxidoreductase | H2O + NAD + 4-Trimethylammoniobutanal ⇌ 2 H+ + NADH + gamma-butyrobetaine | cytosol | 1.2.1.3 | BJKHBEAE_00715 or BJKHBEAE_01515 or BJKHBEAE_02900 or BJKHBEAE_02964 or BJKHBEAE_03328 or BJKHBEAE_03393 or BJKHBEAE_03969 or BJKHBEAE_04001 or BJKHBEAE_04169 | -
rxn02364_c0: 3,4-Dihydroxyphenylacetaldehyde:NAD+ oxidoreductase | H2O + NAD + Protocatechuatealdehyde ⇌ 2 H+ + NADH + Homoprotocatechuate | cytosol | 1.2.1.5 | BJKHBEAE_00715 or BJKHBEAE_01515 or BJKHBEAE_02900 or BJKHBEAE_02964 or BJKHBEAE_03328 or BJKHBEAE_03393 or BJKHBEAE_03969 or BJKHBEAE_04001 or BJKHBEAE_04169 | -
rxn02729_c0: (S)-Methylmalonate semialdehyde:NAD+ oxidoreductase | H2O + NAD + 3-Oxo-2-methylpropanoate ⇌ 2 H+ + NADH + Methylmalonate | cytosol | 1.2.1.3 | BJKHBEAE_00715 or BJKHBEAE_01515 or BJKHBEAE_02900 or BJKHBEAE_02964 or BJKHBEAE_03328 or BJKHBEAE_03393 or BJKHBEAE_03969 or BJKHBEAE_04001 or BJKHBEAE_04169 | -
rxn02853_c0: Imidazole acetaldehyde:NAD+ oxidoreductase | H2O + NAD + Imidazole acetaldehyde ⇌ 2 H+ + NADH + 4-Imidazoleacetate | cytosol | 1.2.1.3 | BJKHBEAE_00715 or BJKHBEAE_01515 or BJKHBEAE_02900 or BJKHBEAE_02964 or BJKHBEAE_03328 or BJKHBEAE_03393 or BJKHBEAE_03969 or BJKHBEAE_04001 or BJKHBEAE_04169 | -
rxn03106_c0: 3alpha,7alpha-Dihydroxy-5beta-cholestan-26-al:NAD+ oxidoreductase | H2O + NAD + 3alpha,7alpha-Dihydroxy-5beta-cholestan-26-al ⇌ 2 H+ + NADH + 3alpha,7alpha-Dihydroxy-5beta-cholestanate | cytosol | 1.2.1.3 | BJKHBEAE_00715 or BJKHBEAE_01515 or BJKHBEAE_02900 or BJKHBEAE_02964 or BJKHBEAE_03328 or BJKHBEAE_03393 or BJKHBEAE_03969 or BJKHBEAE_04001 or BJKHBEAE_04169 | -
rxn03335_c0: 3,4-Dihydroxymandelaldehyde:NAD+ oxidoreductase | H2O + NAD + 3,4-Dihydroxymandelaldehyde ⇌ 2 H+ + NADH + Dihydroxymandelic acid | cytosol | 1.2.1.5 | BJKHBEAE_00715 or BJKHBEAE_01515 or BJKHBEAE_02900 or BJKHBEAE_02964 or BJKHBEAE_03328 or BJKHBEAE_03393 or BJKHBEAE_03969 or BJKHBEAE_04001 or BJKHBEAE_04169 | -
rxn03343_c0: 3-Methoxy-4-hydroxyphenylglycolaldehyde:NAD+ oxidoreductase | H2O + NAD + 3-Methoxy-4-hydroxyphenylglycolaldehyde ⇌ 2 H+ + NADH + Vanillylmandelic acid | cytosol | 1.2.1.5 | BJKHBEAE_00715 or BJKHBEAE_01515 or BJKHBEAE_02900 or BJKHBEAE_02964 or BJKHBEAE_03328 or BJKHBEAE_03393 or BJKHBEAE_03969 or BJKHBEAE_04001 or BJKHBEAE_04169 | -
rxn03354_c0: 5-Hydroxyindoleacetaldehyde:NAD+ oxidoreductase | H2O + NAD + 5-Hydroxyindoleacetaldehyde ⇌ 2 H+ + NADH + 5-Hydroxyindoleacetate | cytosol | 1.2.1.3 | BJKHBEAE_00715 or BJKHBEAE_01515 or BJKHBEAE_02900 or BJKHBEAE_02964 or BJKHBEAE_03328 or BJKHBEAE_03393 or BJKHBEAE_03969 or BJKHBEAE_04001 or BJKHBEAE_04169 | -
rxn03423_c0: N4-Acetylaminobutanal:NAD+ oxidoreductase | H2O + NAD + N4-Acetylaminobutanal ⇌ 2 H+ + NADH + 4-Acetamidobutanoate | cytosol | 1.2.1.3 | BJKHBEAE_00715 or BJKHBEAE_01515 or BJKHBEAE_02900 or BJKHBEAE_02964 or BJKHBEAE_03328 or BJKHBEAE_03393 or BJKHBEAE_03969 or BJKHBEAE_04001 or BJKHBEAE_04169 | -
rxn03598_c0: Chloroacetaldehyde:NAD+ oxidoreductase | H2O + NAD + 2-Chloroethanal ⇌ 2 H+ + NADH + Chloroacetic acid | cytosol | 1.2.1.4 | BJKHBEAE_00715 or BJKHBEAE_01515 or BJKHBEAE_02900 or BJKHBEAE_02964 or BJKHBEAE_03328 or BJKHBEAE_03393 or BJKHBEAE_03969 or BJKHBEAE_04001 or BJKHBEAE_04169 | -
rxn04234_c0: Aldehyde:NAD+ oxidoreductase | H2O + NAD + Perillaldehyde ⇌ 2 H+ + NADH + Perillic acid | cytosol | 1.2.1.3 | BJKHBEAE_00715 or BJKHBEAE_01515 or BJKHBEAE_02900 or BJKHBEAE_02964 or BJKHBEAE_03328 or BJKHBEAE_03393 or BJKHBEAE_03969 or BJKHBEAE_04001 or BJKHBEAE_04169 | -
rxn09975_c0: 1-octanal dehydrogenase (NAD+) | H2O + NAD + octanal ⇌ 2 H+ + NADH + octanoate | cytosol | 1.2.1.3 | BJKHBEAE_00715 or BJKHBEAE_01515 or BJKHBEAE_02900 or BJKHBEAE_02964 or BJKHBEAE_03328 or BJKHBEAE_03393 or BJKHBEAE_03969 or BJKHBEAE_04001 or BJKHBEAE_04169 | -
rxn19124_c0: fatty aldehyde dehydrogenase | H2O + NAD + 1-Octanal ⇌ 2 H+ + NADH + octanoate | cytosol | 1.2.1.3 | BJKHBEAE_00715 or BJKHBEAE_01515 or BJKHBEAE_02900 or BJKHBEAE_02964 or BJKHBEAE_03328 or BJKHBEAE_03393 or BJKHBEAE_03969 or BJKHBEAE_04001 or BJKHBEAE_04169 | -
rxn33160_c0: 3-Butyn-1-al:NAD+ oxidoreductase | H2O + NAD + 3-Butyn-1-al ⇌ 2 H+ + NADH + 3-Butynoate | cytosol | 1.2.1.3 | BJKHBEAE_00715 or BJKHBEAE_01515 or BJKHBEAE_02900 or BJKHBEAE_02964 or BJKHBEAE_03328 or BJKHBEAE_03393 or BJKHBEAE_03969 or BJKHBEAE_04001 or BJKHBEAE_04169 | -

Genes: BJKHBEAE_00715, BJKHBEAE_01515, BJKHBEAE_02900, BJKHBEAE_02964, BJKHBEAE_03328, BJKHBEAE_03393, BJKHBEAE_03969, BJKHBEAE_04001, BJKHBEAE_04169